ABC transporter branched-chain amino acid (TC 3.A.1.4.1) in an organism or community that the file does not name
Subsystem of Opt83333_1.gapfilled (migp11/consistency-analysis), a genome-scale metabolic model of an organism or community that the file does not name. It holds 3 reactions and 6 genes.

reaction | equation | compartment | EC | gene rule | PMID
rxn05168: L-Valine-ABC transport | H2O [cytosol] + L-Valine [extracellular] + ATP [cytosol] -> ADP [cytosol] + L-Valine [cytosol] + H+ [cytosol] + Phosphate [cytosol] | several | 3.6.3.22 | (peg.3387 and peg.3388 and peg.3389 and peg.3390) or (peg.3393) | -
rxn05161: L-Leucine-ABC transport | H2O [cytosol] + L-Leucine [extracellular] + ATP [cytosol] -> ADP [cytosol] + L-Leucine [cytosol] + Phosphate [cytosol] + H+ [cytosol] | several | 3.6.3.22 | peg.3387 and peg.3388 and peg.3389 and peg.3390 and peg.3391 and peg.3393 | -
rxn05179: L-Isoleucine-ABC transport | H2O [cytosol] + L-Isoleucine [extracellular] + ATP [cytosol] -> ADP [cytosol] + H+ [cytosol] + L-Isoleucine [cytosol] + Phosphate [cytosol] | several | 3.6.3.22 | (peg.3387 and peg.3388 and peg.3389 and peg.3390) or (peg.3393) | -